phosphatidylcholine acyl editing in Bacteroides caecimuris
Subsystem of I48 (AGStecher/OMM12-Resource), a genome-scale metabolic model of Bacteroides caecimuris. It holds 33 reactions and 3 genes.

- ATP + CoA + Butyrate → H+ + AMP + PPi + Butyryl-CoA in the cytosol. Butanoate:CoA ligase (AMP-forming) (EC 6.2.1.2, 6.2.1.3), encoded by QQR16101_1 or QQR16574_1 or QQR19030_1.
- ATP + CoA + Palmitate → H+ + AMP + PPi + Palmitoyl-CoA in the cytosol. Palmitate:CoA ligase (AMP-forming) (EC 6.2.1.2, 6.2.1.3), encoded by QQR16101_1 or QQR16574_1 or QQR19030_1.
- ATP + CoA + fa1 → AMP + PPi + fa1coa in the cytosol. FACOAL140(ISO) (EC 6.2.1.2, 6.2.1.3), encoded by QQR16101_1 or QQR16574_1 or QQR19030_1.
- ATP + CoA + fa4 → AMP + PPi + fa4coa in the cytosol. FACOAL150(anteiso) (EC 6.2.1.2, 6.2.1.3), encoded by QQR16101_1 or QQR16574_1 or QQR19030_1.
- ATP + CoA + fa3 → AMP + PPi + fa3coa in the cytosol. FACOAL150(ISO) (EC 6.2.1.2, 6.2.1.3), encoded by QQR16101_1 or QQR16574_1 or QQR19030_1.
- ATP + CoA + fa6 → AMP + PPi + fa6coa in the cytosol. FACOAL160(ISO) (EC 6.2.1.2, 6.2.1.3), encoded by QQR16101_1 or QQR16574_1 or QQR19030_1.
- ATP + CoA + fa12 → AMP + PPi + fa12coa in the cytosol. FACOAL170(anteiso) (EC 6.2.1.2, 6.2.1.3), encoded by QQR16101_1 or QQR16574_1 or QQR19030_1.
- ATP + CoA + fa11 → AMP + PPi + fa11coa in the cytosol. FACOAL170(ISO) (EC 6.2.1.2, 6.2.1.3), encoded by QQR16101_1 or QQR16574_1 or QQR19030_1.
- ATP + CoA + Myristic acid → H+ + AMP + PPi + Myristoyl-CoA in the cytosol. acyl-coenzyme A ligase (EC 6.2.1.2, 6.2.1.3), encoded by QQR16101_1 or QQR16574_1 or QQR19030_1.
- ATP [cytosol] + CoA [cytosol] + H+ [extracellular space] + Decanoate [extracellular space] → 2 H+ [cytosol] + AMP [cytosol] + PPi [cytosol] + Decanoyl-CoA [cytosol]. fatty-acid-CoA ligase (decanoate transport via vectoral Co-A coupling) (EC 6.2.1.2, 6.2.1.3), encoded by QQR16101_1 or QQR16574_1 or QQR19030_1.
- ATP [cytosol] + CoA [cytosol] + H+ [extracellular space] + ddca [extracellular space] → 2 H+ [cytosol] + AMP [cytosol] + PPi [cytosol] + Lauroyl-CoA [cytosol]. fatty-acid-CoA ligase (dodecanoate transport via vectoral Co-A coupling) (EC 6.2.1.2, 6.2.1.3), encoded by QQR16101_1 or QQR16574_1 or QQR19030_1.
- ATP [cytosol] + CoA [cytosol] + H+ [extracellular space] + Myristic acid [extracellular space] → 2 H+ [cytosol] + AMP [cytosol] + PPi [cytosol] + Myristoyl-CoA [cytosol]. fatty-acid-CoA ligase (tetradecanoate transport via vectoral Co-A coupling) (EC 6.2.1.2, 6.2.1.3), encoded by QQR16101_1 or QQR16574_1 or QQR19030_1.
- ATP [cytosol] + CoA [cytosol] + H+ [extracellular space] + tetradecenoate [extracellular space] → H+ [cytosol] + AMP [cytosol] + PPi [cytosol] + Tetradecenoyl-CoA [cytosol]. fatty-acid-CoA ligase (tetradecenoate transport via vectoral Co-A coupling) (EC 6.2.1.2, 6.2.1.3), encoded by QQR16101_1 or QQR16574_1 or QQR19030_1.
- ATP [cytosol] + CoA [cytosol] + H+ [extracellular space] + Palmitate [extracellular space] → 2 H+ [cytosol] + AMP [cytosol] + PPi [cytosol] + Palmitoyl-CoA [cytosol]. fatty-acid-CoA ligase (hexadecanoate transport via vectoral Co-A coupling) (EC 6.2.1.2, 6.2.1.3), encoded by QQR16101_1 or QQR16574_1 or QQR19030_1.
- ATP [cytosol] + CoA [cytosol] + H+ [extracellular space] + hexadecenoate [extracellular space] → H+ [cytosol] + AMP [cytosol] + PPi [cytosol] + Hexadecenoyl-CoA [cytosol]. fatty-acid-CoA ligase (hexadecenoate transport via vectoral Co-A coupling) (EC 6.2.1.2, 6.2.1.3), encoded by QQR16101_1 or QQR16574_1 or QQR19030_1.
- ATP [cytosol] + CoA [cytosol] + H+ [extracellular space] + ocdca [extracellular space] → 2 H+ [cytosol] + AMP [cytosol] + PPi [cytosol] + strcoa [cytosol]. fatty-acid-CoA ligase (octadecanoate transport via vectoral Co-A coupling) (EC 6.2.1.2, 6.2.1.3), encoded by QQR16101_1 or QQR16574_1 or QQR19030_1.
- ATP [cytosol] + CoA [cytosol] + H+ [extracellular space] + octadecenoate [extracellular space] → H+ [cytosol] + AMP [cytosol] + PPi [cytosol] + Octadecenoyl-CoA [cytosol]. fatty-acid-CoA ligase (octadecenoate transport via vectoral Co-A coupling) (EC 6.2.1.2, 6.2.1.3), encoded by QQR16101_1 or QQR16574_1 or QQR19030_1.
- ATP [cytosol] + CoA [cytosol] + H+ [extracellular space] + Hexanoate [extracellular space] → 2 H+ [cytosol] + AMP [cytosol] + PPi [cytosol] + Hexanoyl-CoA [cytosol]. fatty-acid-CoA ligase (hexanoate transport via vectoral Co-A coupling) (EC 6.2.1.2, 6.2.1.3), encoded by QQR16101_1 or QQR16574_1 or QQR19030_1.
- ATP [cytosol] + CoA [cytosol] + H+ [extracellular space] + octanoate [extracellular space] → 2 H+ [cytosol] + AMP [cytosol] + PPi [cytosol] + Octanoyl-CoA [cytosol]. fatty-acid-CoA ligase (octanoate transport via vectoral Co-A coupling) (EC 6.2.1.2, 6.2.1.3), encoded by QQR16101_1 or QQR16574_1 or QQR19030_1.
- ATP + CoA + octanoate → H+ + AMP + PPi + Octanoyl-CoA in the cytosol. octanoyl-CoA ligase (EC 6.2.1.2, 6.2.1.3), encoded by QQR16101_1 or QQR16574_1 or QQR19030_1.
- ATP + CoA + octadecynoate → AMP + PPi + Octadecynoyl-CoA in the cytosol. fatty-acid--CoA ligase (octadecynoate) (EC 6.2.1.2, 6.2.1.3), encoded by QQR16101_1 or QQR16574_1 or QQR19030_1.
- ATP + CoA + ocdca → H+ + AMP + PPi + strcoa in the cytosol. acyl-coenzyme A ligase (EC 6.2.1.2, 6.2.1.3), encoded by QQR16101_1 or QQR16574_1 or QQR19030_1.
- ATP + CoA + ddca → H+ + AMP + PPi + Lauroyl-CoA in the cytosol. acyl-coenzyme A ligase (EC 6.2.1.2, 6.2.1.3), encoded by QQR16101_1 or QQR16574_1 or QQR19030_1.
- ATP + CoA + Decanoate → H+ + AMP + PPi + Decanoyl-CoA in the cytosol. fatty-acid--CoA ligase (decanoate), peroxisomal (EC 6.2.1.2, 6.2.1.3), encoded by QQR16101_1 or QQR16574_1 or QQR19030_1.
- ATP + CoA + Fatty acid (Iso-C16:1) ⇌ H+ + AMP + PPi + Iso-C16:1 CoA in the cytosol. fatty-acid--CoA ligase (Iso-C16:1) (EC 6.2.1.2, 6.2.1.3), encoded by QQR16101_1 or QQR16574_1 or QQR19030_1.
- ATP + CoA + Fatty acid (Anteiso-C17:1) ⇌ H+ + AMP + PPi + Anteiso-C17:1 CoA in the cytosol. fatty-acid--CoA ligase (anteiso-C17:1) (EC 6.2.1.2, 6.2.1.3), encoded by QQR16101_1 or QQR16574_1 or QQR19030_1.
- ATP + CoA + Fatty acid (Iso-C17:1) ⇌ H+ + AMP + PPi + Iso-C17:1 CoA in the cytosol. fatty-acid--CoA ligase (Iso-C17:1) (EC 6.2.1.2, 6.2.1.3), encoded by QQR16101_1 or QQR16574_1 or QQR19030_1.
- ATP + CoA + fa1 → AMP + PPi + Iso-C14:0 CoA in the cytosol. fatty-acid--CoA ligase (Iso-C14:0) (EC 6.2.1.2, 6.2.1.3), encoded by QQR16101_1 or QQR16574_1 or QQR19030_1.
- ATP + CoA + fa4 → AMP + PPi + Anteiso-C15:0 CoA in the cytosol. fatty-acid--CoA ligase (anteiso-C15:0) (EC 6.2.1.2, 6.2.1.3), encoded by QQR16101_1 or QQR16574_1 or QQR19030_1.
- ATP + CoA + fa3 → AMP + PPi + Iso-C15:0 CoA in the cytosol. fatty-acid--CoA ligase (Iso-C15:0) (EC 6.2.1.2, 6.2.1.3), encoded by QQR16101_1 or QQR16574_1 or QQR19030_1.
- ATP + CoA + fa6 → AMP + PPi + Iso-C16:0 CoA in the cytosol. fatty-acid--CoA ligase (Iso-C16:0) (EC 6.2.1.2, 6.2.1.3), encoded by QQR16101_1 or QQR16574_1 or QQR19030_1.
- ATP + CoA + fa11 → AMP + PPi + Iso-C17:0 CoA in the cytosol. fatty-acid--CoA ligase (Iso-C17:0) (EC 6.2.1.2, 6.2.1.3), encoded by QQR16101_1 or QQR16574_1 or QQR19030_1.
- ATP + CoA + Oleate → H+ + AMP + PPi + cis-octadec-9-enoyl-coa in the cytosol. acyl coa transferase (c18:1(c9)) (EC 6.2.1.2, 6.2.1.3), encoded by QQR16101_1 or QQR16574_1 or QQR19030_1.